Phosphatidylethanolamine Biosynthesis PE(22:6(4Z,7Z,10Z,13Z,16Z,19Z)/18:3(9Z,12Z,15Z)) (SMP0167162, PW168831)

Organism: Rattus norvegicus
Category: Metabolite Pathway / Metabolic
Propagated by homology from SMP0015819

Summary:
Phosphatidylethanolamines (PE) are a class of phospholipids that incorporate a phosphoric acid headgroup into a diacylglycerol backbone. They are the second most abundant phospholipid in eukaryotic cell membranes, and contrary to phosphatidylcholine, it is concentrated with phosphatidylserine in the cell membrane's inner leaflet. In Homo sapiens, there exist two phosphatidylethanolamine biosynthesis pathways. In the visualization, all enzymes that are dark green in colour are membrane-localized. The first pathway synthesizes phosphatidylethanolamine from ethanolamine via the Kennedy pathway. First, the cytosol-localized enzyme choline/ethanolamine kinase catalyzes the conversion of choline into phosphocholine. Second, choline-phosphate cytidylyltransferase, localized to the endoplasmic reticulum membrane, catalyzes the conversion of phosphocholine to CDP-choline. Last, choline/ethanolaminephosphotransferase catalyzes phosphatidylcholine biosynthesis from CDP-choline. It requires either magnesium or manganese ions as cofactors. Phosphatidylethanolamine is also synthesized from phosphatidylserine at the mitochondrial inner membrane by phosphatidylserine decarboxylase. Phosphatidylserine, itself, is synthesized using a base-exchange reaction with phosphatidylcholine. This reaction is catalyzed by phosphatidylserine synthase which is located in the endoplasmic reticulum membrane.

Proteins:
Choline/ethanolamine kinase; Choline-phosphate cytidylyltransferase B; PhosphatidylSerine SYnthase; Choline/EthanolaminePhosphoTransferase

Genes in the diagram:
Etnk2, Pcyt1b, Ptdss1, Pisd, Selenoi

Metabolites:
Adenosine diphosphate; Adenosine triphosphate; Carbon dioxide; CDP-ethanolamine; Choline; Cytidine monophosphate; Cytidine triphosphate; DG(22:6(4Z,7Z,10Z,13Z,16Z,19Z)/18:3(9Z,12Z,15Z)/0:0); Ethanolamine; Hydrogen Ion; L-Serine; O-Phosphoethanolamine; PC(22:6(4Z,7Z,10Z,13Z,16Z,19Z)/18:3(9Z,12Z,15Z)); PE(22:6(4Z,7Z,10Z,13Z,16Z,19Z)/18:3(9Z,12Z,15Z)); Phosphatidylcholine; PS(22:6(4Z,7Z,10Z,13Z,16Z,19Z)/18:3(9Z,12Z,15Z)); Pyrophosphate

Reactions among these elements:
1. Ethanolamine + Adenosine triphosphate => O-Phosphoethanolamine + Adenosine diphosphate + Hydrogen Ion; catalysed by Choline/ethanolamine kinase (Chka)
2. CDP-ethanolamine + DG(22:6(4Z,7Z,10Z,13Z,16Z,19Z)/18:3(9Z,12Z,15Z)/0:0) => Cytidine monophosphate + PE(22:6(4Z,7Z,10Z,13Z,16Z,19Z)/18:3(9Z,12Z,15Z)); catalysed by Choline/ethanolaminephosphotransferase
3. PC(22:6(4Z,7Z,10Z,13Z,16Z,19Z)/18:3(9Z,12Z,15Z)) + L-Serine => Choline + PS(22:6(4Z,7Z,10Z,13Z,16Z,19Z)/18:3(9Z,12Z,15Z)); catalysed by Phosphatidylserine synthase
4. PS(22:6(4Z,7Z,10Z,13Z,16Z,19Z)/18:3(9Z,12Z,15Z)) => PE(22:6(4Z,7Z,10Z,13Z,16Z,19Z)/18:3(9Z,12Z,15Z)) + Carbon dioxide; catalysed by Phosphatidylserine decarboxylase

References:
PMID 15057822, PMID 15632090, PMID 22673903